One subsystem of AGORA2 Clostridium botulinum F str 230613, a genome-scale metabolic model of Clostridium botulinum F str 230613, version 2.01: 19 reactions and 27 genes.

- Aminoacetaldehyde + Water + Nicotinamide adenine dinucleotide <-> Glycine + 2 proton + Nicotinamide adenine dinucleotide - reduced in the cytosol. aldehyde dehydrogenase (aminoacetaldehyde, nad[c]) (EC 1.2.1.3), encoded by g.3249.peg.698.
- Acetate + ATP <-> Acetyl phosphate + ADP in the cytosol. acetate kinase (EC 2.7.2.1), encoded by g.3249.peg.1937.
- Acetyl-CoA + hydrogenphosphate <-> Acetyl phosphate + Coenzyme A in the cytosol. phosphotransacetylase (EC 2.3.1.8), encoded by g.3249.peg.1595.
- D-Glyceraldehyde + proton + Nicotinamide adenine dinucleotide - reduced <-> Glycerol + Nicotinamide adenine dinucleotide in the cytosol. alcohol dehydrogenase (glycerol) (EC 1.1.1.1), encoded by g.3249.peg.1190 or g.3249.peg.723 or g.3249.peg.3763 or g.3249.peg.173.
- butanol + Nicotinamide adenine dinucleotide <-> Butanal + proton + Nicotinamide adenine dinucleotide - reduced in the cytosol. alcohol dehydrogenase (butanol) (EC 1.1.1.-), encoded by g.3249.peg.3211 or g.3249.peg.726.
- L-lactate -> Acetaldehyde + Formate in the cytosol. S lactate acetaldehyde lyase formate forming, encoded by g.3249.peg.584.
- Acetaldehyde + Coenzyme A + Nicotinamide adenine dinucleotide <-> Acetyl-CoA + proton + Nicotinamide adenine dinucleotide - reduced in the cytosol. acetaldehyde dehydrogenase (acetylating) (EC 1.2.1.10), encoded by g.3249.peg.173 or g.3249.peg.3763.
- Acetyl-CoA + Carboxybiotin-carboxyl-carrier protein -> Holocarboxylase (biotin covalent bound to Lys residue of apoC) + Malonyl-CoA in the cytosol. Acetyl-CoA:carbon-dioxide ligase (ADP-forming) (EC 6.4.1.2), encoded by (g.3249.peg.3855) and (g.3249.peg.3464).
- Acetyl-CoA + Carbon dioxide + Reduced ferredoxin <-> Coenzyme A + Oxidized ferredoxin + proton + Pyruvate in the cytosol. Pyruvate-flavodoxin oxidoreductase (EC 1.2.7.-) (EC 1.2.7.1), encoded by g.3249.peg.2586 or g.3249.peg.788.
- D-lactate + Nicotinamide adenine dinucleotide <-> proton + Nicotinamide adenine dinucleotide - reduced + Pyruvate in the cytosol. D-Lactate Dehydrogenase (EC 1.1.1.28), encoded by ((g.3249.peg.2411 or g.3249.peg.2227)) or ((g.3249.peg.2411 or g.3249.peg.2227)).
- Coenzyme A + Pyruvate -> Acetyl-CoA + Formate in the cytosol. pyruvate formate lyase (EC 2.3.1.54), encoded by ((g.3249.peg.2967 or g.3249.peg.1695 or g.3249.peg.2077)) or ((g.3249.peg.1777 or g.3249.peg.2475 or g.3249.peg.1730 or g.3249.peg.2623)).
- 2 Ferricytochrome c + L-lactate -> 2 Ferrocytochrome C + 2 proton + Pyruvate in the cytosol. L-Lactate dehydrogenase, irreversible, encoded by g.3249.peg.624.
- L-lactate + Ubiquinone-8 -> Pyruvate + Ubiquinol-8 in the cytosol. L-Lactate dehydrogenase (ubiquinone) (EC 1.1.2.3), encoded by g.3249.peg.624.
- L-lactate + Menaquinone 8 -> Menaquinol 8 + Pyruvate in the cytosol. L-Lactate dehydrogenase (menaquinone) (EC 1.1.2.3), encoded by g.3249.peg.624.
- Acetate + Diphosphate -> Acetyl phosphate + hydrogenphosphate in the cytosol. Pyrophosphate:acetate phosphotransferase, encoded by g.3249.peg.1958.
- 2 Ferricytochrome c + D-lactate -> 2 Ferrocytochrome C + 2 proton + Pyruvate in the cytosol. D-Lactate dehydrogenase irreversible (EC 1.1.2.4, 1.1.2.5), encoded by g.3249.peg.2227 or g.3249.peg.2411.
- Water + (R)-S-lactoylglutathionate(1-) -> Reduced glutathione + proton + D-lactate in the cytosol. Hydroxyacylglutathione Hydrolase (EC 3.1.2.6), encoded by g.3249.peg.2745.
- Reduced glutathione + methylglyoxal -> (R)-S-lactoylglutathionate(1-) in the cytosol. Lactoylglutathione Lyase (EC 4.4.1.5), encoded by g.3249.peg.1060.
- D-lactate + Ubiquinone-8 -> Pyruvate + Ubiquinol-8 in the cytosol. D-lactate dehydrogenase (EC 1.1.2.4), encoded by g.3249.peg.2411 or g.3249.peg.2227.

Genes: g.3249.peg.698, g.3249.peg.173, g.3249.peg.3763, g.3249.peg.3855, g.3249.peg.3464, g.3249.peg.1937, g.3249.peg.1190, g.3249.peg.723, g.3249.peg.3211, g.3249.peg.726, g.3249.peg.2227, g.3249.peg.2411, g.3249.peg.2745, g.3249.peg.584, g.3249.peg.1060, g.3249.peg.624, g.3249.peg.2967, g.3249.peg.1695, g.3249.peg.2077, g.3249.peg.1777, g.3249.peg.2475, g.3249.peg.1730, g.3249.peg.2623, g.3249.peg.2586, g.3249.peg.788, g.3249.peg.1958, g.3249.peg.1595

Subsystem: Pyruvate metabolism